Propanoate metabolism in an organism or community that the file does not name
Subsystem of iCbu641_GSM_model_Clostridium_sp_IBUN_13A (danielpgp1012/Systems-Biology), a genome-scale metabolic model of an organism or community that the file does not name. It holds 4 reactions and 14 genes.
The model file names no subsystems; reactions are grouped by the subsystem or pathway that their identifiers have in BiGG, VMH, KEGG or MetaCyc, so a group may be only a fragment of its pathway.

1. 2-Hydroxybutyrate:NAD+ oxidoreductase (R01000)
   NAD+ + 2-Hydroxybutanoic acid ⇌ H+ + NADH + 2-Oxobutanoate  (cytoplasm)
   Genes: CBU3368 or CBU3708 or CBU3773 or CBU3974 or CBU3995 or CBU4258

2. Acetyl-CoA:formate C-acetyltransferase (R06987)
   CoA + 2-Oxobutanoate → Formate + Propanoyl-CoA  (cytoplasm)
   Genes: CBU1989 or CBU2323 or CBU3673 or CBU4746

3. Glycerone-phosphate phospho-lyase (R01016)
   Glycerone phosphate → H+ + Orthophosphate + Methylglyoxal  (cytoplasm)
   Genes: CBU2967

4. Acetoacetyl-CoA:acetate CoA-transferase (R01359)
   Acetoacetyl-CoA + Acetate ⇌ Acetyl-CoA + Acetoacetate  (cytoplasm)
   Genes: CBU1904 or CBU3469 or CBU3486

Genes: CBU3368, CBU3708, CBU3773, CBU3974, CBU3995, CBU4258, CBU2967, CBU1904, CBU3469, CBU3486, CBU1989, CBU2323, CBU3673, CBU4746